One subsystem of Model Exported from COBRA Toolbox (emilpaulitz/PCM), a genome-scale metabolic model of Arabidopsis thaliana: 11 reactions and 6 genes.

- H2O, water + O-Phosphoserine + 4.85255 prot_O82796 → Orthophosphate + Serine in the chloroplast. O-phospho-L-serine phosphohydrolase (EC 3.1.3.3), encoded by PSP.
- 3-Phosphoglycerate + NAD+ + 0.125234 prot_O04130 → NADH + H+, proton + 3-Phosphohydroxypyruvate in the chloroplast. 3-Phospho-D-glycerate:NAD+ 2-oxidoreductase (EC 1.1.1.95), encoded by PGDH.
- NADH + H+, proton + 3-Phosphohydroxypyruvate + 0.00750079 prot_O04130 → 3-Phosphoglycerate + NAD+ in the chloroplast. 3-Phospho-D-glycerate:NAD+ 2-oxidoreductase (reversible) (EC 1.1.1.95), encoded by PGDH.
- 3-Phosphoglycerate + NAD+ + 0.11707 prot_Q9LT69 → NADH + H+, proton + 3-Phosphohydroxypyruvate in the chloroplast. 3-Phospho-D-glycerate:NAD+ 2-oxidoreductase (EC 1.1.1.95), encoded by AT3G19480.
- NADH + H+, proton + 3-Phosphohydroxypyruvate + 0.00701183 prot_Q9LT69 → 3-Phosphoglycerate + NAD+ in the chloroplast. 3-Phospho-D-glycerate:NAD+ 2-oxidoreductase (reversible) (EC 1.1.1.95), encoded by AT3G19480.
- 3-Phosphoglycerate + NAD+ + 0.119337 prot_O49485 → NADH + H+, proton + 3-Phosphohydroxypyruvate in the chloroplast. 3-Phospho-D-glycerate:NAD+ 2-oxidoreductase (EC 1.1.1.95), encoded by EDA9.
- NADH + H+, proton + 3-Phosphohydroxypyruvate + 0.00714761 prot_O49485 → 3-Phosphoglycerate + NAD+ in the chloroplast. 3-Phospho-D-glycerate:NAD+ 2-oxidoreductase (reversible) (EC 1.1.1.95), encoded by EDA9.
- Glutamate + 3-Phosphohydroxypyruvate + 0.893351 prot_Q9SHP0 → alpha-Ketoglutarate, 2-Oxoglutarate + O-Phosphoserine in the chloroplast. 3-Phosphoserine:2-oxoglutarate aminotransferase (reversible) (EC 2.6.1.52), encoded by AT2G17630.
- alpha-Ketoglutarate, 2-Oxoglutarate + O-Phosphoserine + 0.893351 prot_Q9SHP0 → Glutamate + 3-Phosphohydroxypyruvate in the chloroplast. 3-Phosphoserine:2-oxoglutarate aminotransferase (EC 2.6.1.52), encoded by AT2G17630.
- Glutamate + 3-Phosphohydroxypyruvate + 0.90724 prot_Q96255 → alpha-Ketoglutarate, 2-Oxoglutarate + O-Phosphoserine in the chloroplast. 3-Phosphoserine:2-oxoglutarate aminotransferase (reversible) (EC 2.6.1.52), encoded by PSAT.
- alpha-Ketoglutarate, 2-Oxoglutarate + O-Phosphoserine + 0.90724 prot_Q96255 → Glutamate + 3-Phosphohydroxypyruvate in the chloroplast. 3-Phosphoserine:2-oxoglutarate aminotransferase (EC 2.6.1.52), encoded by PSAT.

Subsystem: MetaCyc:L-serine biosynthesis I